Cardiolipin Biosynthesis CL(8:0/16:0/16:0/22:0) (SMP0314104)

Organism: Mus musculus
Category: Metabolite Pathway / Metabolic

Description
Cardiolipin (CL) is an important component of the inner mitochondrial membrane where it constitutes about 20% of the total lipid composition. It is essential for the optimal function of numerous enzymes that are involved in mitochondrial energy metabolism (Wikipedia). Cardiolipin biosynthesis occurs mainly in the mitochondria, but there also exists an alternative synthesis route for CDP-diacylglycerol that takes place in the endoplasmic reticulum. This second route may supplement this pathway. All membrane-localized enzymes are coloured dark green in the image. First, dihydroxyacetone phosphate (or glycerone phosphate) from glycolysis is used by the cytosolic enzyme glycerol-3-phosphate dehydrogenase [NAD(+)] to synthesize sn-glycerol 3-phosphate. Second, the mitochondrial outer membrane enzyme glycerol-3-phosphate acyltransferase esterifies an acyl-group to the sn-1 position of sn-glycerol 3-phosphate to form 1-acyl-sn-glycerol 3-phosphate (lysophosphatidic acid or LPA). Third, the enzyme 1-acyl-sn-glycerol-3-phosphate acyltransferase converts LPA into phosphatidic acid (PA or 1,2-diacyl-sn-glycerol 3-phosphate) by esterifying an acyl-group to the sn-2 position of the glycerol backbone. PA is then transferred to the inner mitochondrial membrane to continue cardiolipin synthesis. Fourth, magnesium-dependent phosphatidate cytidylyltransferase catalyzes the conversion of PA into CDP-diacylglycerol. Fifth, CDP-diacylglycerol--glycerol-3-phosphate 3-phosphatidyltransferase synthesizes phosphatidylglycerophosphate (PGP). Sixth, phosphatidylglycerophosphatase and protein-tyrosine phosphatase dephosphorylates PGP to form phosphatidylglycerol (PG). Last, cardiolipin synthase catalyzes the synthesis of cardiolipin by transferring a phosphatidyl group from a second CDP-diacylglycerol to PG. It requires a divalent metal cation cofactor.

Proteins
Glycerol-3-phosphate dehydrogenase [NAD(+)], cytoplasmic (Gpd1, P13707); Glycerol-3-phosphate dehydrogenase [NAD(+)], cytoplasmic (Gpd1, Q5DTS5); 1-Acyl-sn-glycerol-3-phosphate acyltransferase epsilon (Agpat5, Q9D1E8); 1-acyl-sn-glycerol-3-phosphate acyltransferase epsilon (Agpat5, Q8CGN6); Phosphatidate cytidylyltransferase 2 (Cds2, Q99L43); Phosphatidate cytidylyltransferase 2 (Cds2, Q6NSU1); CDP-diacylglycerol--glycerol-3-phosphate 3-phosphatidyltransferase, mitochondrial (Pgs1, Q8BHF7); CDP-diacylglycerol--glycerol-3-phosphate 3-phosphatidyltransferase, mitochondrial (Pgs1, Q8R4R7); Phosphatidylglycerophosphatase and protein-tyrosine phosphatase 1 (Ptpmt1, Q66GT5); Phosphatidylglycerophosphatase and protein-tyrosine phosphatase 1 (Ptpmt1, Q9D622); Glycerol-3-phosphate acyltransferase; Cardiolipin synthase

Genes in the diagram
Gpam, Crls1

Metabolites
CDP-DG(16:0/22:0); Coenzyme A; Cytidine monophosphate; Cytidine triphosphate; Dihydroxyacetone phosphate; Glycerol 3-phosphate; Hydrogen Ion; LysoPA(8:0/0:0); NAD; NADH; Octanoyl-CoA; PA(8:0/16:0); PG(16:0/16:0); Phosphate; Pyrophosphate; Water

Reactions among these elements
1. Dihydroxyacetone phosphate + NADH => Glycerol 3-phosphate + NAD; catalyst: Glycerol-3-phosphate dehydrogenase [NAD(+)], cytoplasmic (Gpd1)
2. Octanoyl-CoA + Glycerol 3-phosphate => Coenzyme A + LysoPA(8:0/0:0); catalyst: Glycerol-3-phosphate acyltransferase (Gpam)

References
PMID 3027100, PMID 3755721, PMID 3015943, PMID 1721057, PMID 16682971, PMID 16141072